R_reduced_model_CF_ZeLa_P4_Bio145 (LewisLabUCSD/iCHO3K): METHIONINE AND CYSTEINE METABOLISM
Organism: an organism or community that the file does not name
34 reactions and 36 genes.

1. 2-Aminoacrylate sulfotransferase (2AMACSULT)
   NADPH + 2-aminoacrylate + 3'-phosphoadenosine 5'-phosphosulfate; (2r,3s,4r,5r)-5-(6-amino-9h-purin-9-yl)-4-hydroxy-2-({[(sulfonatooxy)phosphinato]oxy}methyl)oxolan-3-yl phosphate → NADP+ + l-cysteate + adenosine 3',5'-bismonophosphate  (cytosol)
   Genes: LOC100753375

2. L-Cysteate:2-oxoglutarate aminotransferase (LCYSTAT), EC 2.6.1.1
   2-oxoglutarate + l-cysteate ⇌ l-glutamate(1-) + 3-sulfopyruvate  (cytosol)
   Genes: Got1

3. L-sulfolactate dehydrogenase (NAD+) (SLDx), EC 1.1.1.310
   NAD+ + (s)-3-sulfonatolactate(2-) ⇌ H+ + NADH + 3-sulfopyruvate  (cytosol)
   Genes: Mdh1 or Mdh1b

4. cysteine transaminase (CYSTA), EC 2.6.1.1, 2.6.1.3
   2-oxoglutarate + l-cysteine ⇌ l-glutamate(1-) + mercaptopyruvate  (cytosol)
   Genes: Got1

5. tyrosine aminotransferase (TYRA)
   l-glutamate(1-) + 4-methylthio-2-oxobutanoate ⇌ H+ + 2-oxoglutarate + l-methionine  (cytosol)
   Genes: Tat

6. 3-sulfino-alanine transaminase (irreversible) (3SALATAi), EC 2.6.1.1
   2-oxoglutarate + 3-sulfino-l-alanine → l-glutamate(1-) + 3-sulfinopyruvate  (cytosol)
   Genes: Got1

7. 3-sulfinopyruvate hydrolase (spotaneous reaction) (3SPYRSP), EC 3.13.1
   h2o + 3-sulfinopyruvate → H+ + pyruvate + sulfite  (cytosol)

8. Formation of sulfocysteine (SFCYSc)
   H+ + sulfite + l-cysteine ⇌ s-sulfo-l-cysteine  (cytosol)

9. sulfite oxidase (SULFOX), EC 1.8.2.1
   h2o [cytosol] + sulfite [cytosol] + 2 ferricytochrome c [mitochondrion] → 2 H+ [cytosol] + 2 ferrocytochrome c [mitochondrion] + sulfate [cytosol]
   Genes: Suox

10. methionine adenosyltransferase (METAT), EC 2.5.1.6
   atp c10h12n5o13p3 + h2o + l-methionine → diphosphate + s-adenosyl-l-methionine + phosphate  (cytosol)
   Genes: Mat1a or (Mat2b and Mat2a)

11. Histamine N-Methyltransferase (HMR_3915)
   s-adenosyl-l-methionine + 5,6,7,8-tetrahydrofolate → s-adenosyl-l-homocysteine + 5-methyltetrahydrofolate  (cytosol)
   Genes: LOC100761300

12. methionine synthase (METS), EC 2.1.1.13
   l-homocysteine + 5-methyltetrahydrofolate → H+ + l-methionine + 5,6,7,8-tetrahydrofolate  (cytosol)
   Genes: Mtr

13. adenosylhomocysteinase (AHC)
   h2o + s-adenosyl-l-homocysteine ⇌ l-homocysteine + adenosine  (cytosol)
   Genes: Ahcy or Ahcyl1 or Ahcyl2

14. cystathionine beta-synthase (CYSTS), EC 4.2.1.22
   l-homocysteine + l-serine → h2o + l-cystathionine  (cytosol)
   Genes: Cbs

15. cystathionine g-lyase (CYSTGL), EC 4.4.1.1
   h2o + l-cystathionine → ammonium + 2-oxobutanoate + l-cysteine  (cytosol)
   Genes: Cth

16. Glutathione:cystine oxidoreductase (CYSGLTH), EC 1.8.4.4
   2 reduced glutathione + l-cystine ⇌ oxidized glutathione + 2 l-cysteine  (cytosol)

17. 3-mercaptolactate:cysteine reductase (MCLACCYSR)
   NAD+ + l-cysteine + 3-mercaptolactate → H+ + NADH + 3-mercaptolactate-cysteine disulfide  (cytosol)

18. NADPH:CoA-glutathione oxidoreductase EC:1.8.1.9 (r0027), EC 1.8.1.10
   NADP+ + 2 l-cysteine ⇌ H+ + NADPH + l-cystine  (cytosol)
   Genes: Txnrd1 or Txnrd2

19. S-Adenosyl-L-Methionine:Sarcosine N-Methyltransferase (HMR_4701)
   H+ + n,n-dimethylglycine + s-adenosyl-l-homocysteine → s-adenosyl-l-methionine + sarcosine c3h7no2  (cytosol)
   Genes: Sardh or Dmgdh

20. S-Adenosyl-L-Methionine:DNA (Cytosine-5-)-Methyltransferase (HMR_4072)
   s-adenosyl-l-methionine + DNA → H+ + s-adenosyl-l-homocysteine + dna 5-methylcytosine  (cytosol)
   Genes: LOC100751727 or Dnmt3a or Dnmt1 or Dnmt3l

21. 3-Mercaptolactate:NAD+ oxidoreductase (MCLOR)
   NAD+ + 3-mercaptolactate ⇌ H+ + NADH + mercaptopyruvate  (cytosol)
   Genes: (Ldha or LOC100770821) and Ldhb and LOC100751672

22. 3-mercaptopyruvate sulfurtransferase (MCPST), EC 2.8.1.2
   mercaptopyruvate + hydrogen cyanide → H+ + pyruvate + thiocyanate  (cytosol)
   Genes: Mpst

23. 3-sulfino-alanine transaminase (irreversible), mitochondrial (3SALATAim), EC 2.6.1.1
   2-oxoglutarate + 3-sulfino-l-alanine → l-glutamate(1-) + 3-sulfinopyruvate  (mitochondrion)
   Genes: Got2

24. 3-sulfinopyruvate hydrolase (spotaneous reaction), mitochondrial (3SPYRSPm), EC 3.13.1
   h2o + 3-sulfinopyruvate → pyruvate + H+ + sulfite  (mitochondrion)

25. 3-Mercaptopyruvate:Cyanide Sulfurtransferase (MERCSULFTm)
   sulfite + 3-mercaptopyruvate → pyruvate + thiosulfate  (mitochondrion)
   Genes: Mpst or Tst

26. Sulfite:oxygen oxidoreductase Sulfur metabolism EC:1.8.3.1 (r0142)
   h2o + o2 + sulfite → hydrogen peroxide + sulfate  (mitochondrion)
   Genes: Suox

27. cysteine transaminase (mitochondrial) (CYSTAm), EC 2.6.1.1, 2.6.1.3
   2-oxoglutarate + l-cysteine ⇌ l-glutamate(1-) + 3-mercaptopyruvate  (mitochondrion)
   Genes: Got2

28. DNA (cytosine-5-)-methyltransferase, nucleus (DNAMTn), EC 2.1.1.37
   s-adenosyl-l-methionine + DNA → s-adenosyl-l-homocysteine + dna 5-methylcytosine + H+  (nucleus)
   Genes: Dnmt1 or Trdmt1 or LOC100751727 or Dnmt3a

29. GAUGE-R07364
   o2 + 1,2-dihydroxy-5-(methylthio)pent-1-en-3-one ⇌ formate + 4-methylthio-2-oxobutanoate  (cytosol)
   Genes: LOC100754671 or Adi1

30. Hypotaurine Oxidase, Extracellular (HYPTROXe)
   2 hypotaurine; 2-aminoethanesulfinic acid + o2 → 2 taurine c2h7no3s  (extracellular space)

31. RE3009 (RE3009C)
   3'-phosphoadenosine 5'-phosphosulfate; (2r,3s,4r,5r)-5-(6-amino-9h-purin-9-yl)-4-hydroxy-2-({[(sulfonatooxy)phosphinato]oxy}methyl)oxolan-3-yl phosphate + reduced thioredoxin → 2 H+ + adenosine 3',5'-bismonophosphate + sulfite + oxidized thioredoxin  (cytosol)
   Genes: LOC100753375

32. L-sulfolactate transport (cytosol to extracellular) (SLDt)
   (s)-3-sulfonatolactate(2-) [cytosol] → (s)-3-sulfonatolactate(2-) [extracellular space]

33. cystathionine beta-synthase (r0210)
   H+ + l-serine + hydrosulfide → h2o + l-cysteine  (cytosol)
   Genes: Cbs

34. Putrescine:oxygen oxidoreductase (deaminating) (r0281), EC 1.4.3.10, 1.4.3.22, 1.4.3.6
   putrescine + o2 + h2o → hydrogen peroxide + ammonium + 4-aminobutanal  (extracellular space)
   Genes: LOC100771382 or LOC100763954

Genes: LOC100753375, Got1, Got2, Ahcy, Ahcyl1, Ahcyl2, Cth, Cbs, Dnmt1, Trdmt1, LOC100751727, Dnmt3a, LOC100754671, Adi1, LOC100761300, Dnmt3l, Sardh, Dmgdh, Mpst, Tst, Ldha, LOC100770821, Ldhb, LOC100751672, Mat1a, Mat2b, Mat2a, Mtr, Txnrd1, Txnrd2, Suox, Mdh1, Mdh1b, Tat, LOC100771382, LOC100763954